A KEGG organism pathway
Organism: Corynebacterium pseudotuberculosis Cp162 (Prokaryotes > Bacteria > Actinomycetota > Corynebacterium)
The steps and any description are KEGG's general ones. This genome's genes are matched to them by orthology.

[Reactions]
UDP-glucose => UDP-glucuronate. UDP-glucose + H2O + 2 NAD+ <=> UDP-glucuronate + 2 NADH + 2 H+ (R00286, EC 1.1.1.22). Catalysed by UDPglucose 6-dehydrogenase: CP162_09965.
Ascorbate => L-Ascorbate 6-phosphate. Protein N(pi)-phospho-L-histidine + Ascorbate <=> Protein histidine + L-Ascorbate 6-phosphate (R07671, EC 2.7.1.194). Catalysed by ascorbate PTS system EIIC component: CP162_00500.

The pathway described above: Ascorbate and aldarate metabolism - Corynebacterium pseudotuberculosis Cp162
KEGG pathway cou00053
Class: Metabolism > Carbohydrate metabolism
